One subsystem of Model Exported from COBRA Toolbox (emilpaulitz/PCM), a genome-scale metabolic model of an organism or community that the file does not name: 13 reactions and 6 genes.

1. 3-aminopropanal:NAD+ oxidoreductase, EC 1.2.1.19, 1.2.1.3, 1.2.1.5
   H2O, water + 3-Aminopropanal + Nicotinamide adenine dinucleotide + 0.844693 prot_Q9S795 => Nicotinamide adenine dinucleotide - reduced + H+, proton + beta-Alanine  (chloroplast)
   Genes: At1g74920
   Note: Imported from aragem model, gpr from Uniprot

2. 3-ureidopropanoate amidohydrolase, EC 3.5.1.6
   H2O, water + H+, proton + 3-Ureidopropionate + 0.447846 prot_standard => beta-Alanine + CO2, carbon dioxide + Ammonia  (chloroplast)
   Note: Evidence and GPR from Uniprot or BRENDA

3. 5,6-Dihydrouracil:NADP+ oxidoreductase (reversible), EC 1.3.1.2
   Nicotinamide adenine dinucleotide phosphate - reduced + H+, proton + Uracil + 8.13316 prot_Q9LVI9 => Nicotinamide adenine dinucleotide phosphate + 5,6-Dihydrouracil  (chloroplast)
   Genes: At3g17810

4. 5,6-Dihydrouracil:NADP+ oxidoreductase, EC 1.3.1.2
   Nicotinamide adenine dinucleotide phosphate + 5,6-Dihydrouracil + 32.5326 prot_Q9LVI9 => Nicotinamide adenine dinucleotide phosphate - reduced + H+, proton + Uracil  (chloroplast)
   Genes: At3g17810

5. (R)-2,3-dihydroxy-3-methylbutanoate:NADP+ oxidoreductase (isomerizing) (reversible), EC 1.1.1.86
   Nicotinamide adenine dinucleotide phosphate - reduced + H+, proton + 2-Acetolactate + 10.5407 prot_G00856 => Nicotinamide adenine dinucleotide phosphate + (R)-2,3-dihydroxy-3-methylbutanoate  (chloroplast)
   Genes: ATYo_0_3G53420

6. (R)-2,3-dihydroxy-3-methylbutanoate:NADP+ oxidoreductase (isomerizing), EC 1.1.1.86
   Nicotinamide adenine dinucleotide phosphate + (R)-2,3-dihydroxy-3-methylbutanoate + 3.27932 prot_G00856 => Nicotinamide adenine dinucleotide phosphate - reduced + H+, proton + 2-Acetolactate  (chloroplast)
   Genes: ATYo_0_3G53420

7. (R)-2,3-Dihydroxy-3-methylbutanoate hydro-lyase, EC 4.2.1.9
   (R)-2,3-dihydroxy-3-methylbutanoate + 0.599089 prot_G00863 => H2O, water + 3-Methyl-2-oxobutanoate  (chloroplast)
   Genes: ATYo_0_3G33070

8. 3-aminopropanal:NAD+ oxidoreductase, EC 1.2.1.19, 1.2.1.3, 1.2.1.5
   H2O, water + 3-Aminopropanal + Nicotinamide adenine dinucleotide + 0.933783 prot_Q8W033 => Nicotinamide adenine dinucleotide - reduced + H+, proton + beta-Alanine  (chloroplast)
   Genes: At4g34240
   Note: Imported from aragem model, gpr from Uniprot

9. 5,6-dihydrouracil amidohydrolase, EC 3.5.2.2
   H2O, water + 5,6-Dihydrouracil + 0.447846 prot_standard => 3-Ureidopropionate  (chloroplast)
   Note: Evidence and GPR from Uniprot or BRENDA

10. 5,6-dihydrouracil amidohydrolase (reversible), EC 3.5.2.2
   3-Ureidopropionate + 0.447846 prot_standard => H2O, water + 5,6-Dihydrouracil  (chloroplast)
   Note: Evidence and GPR from Uniprot or BRENDA

11. (R)-2,3-Dihydroxy-3-methylbutanoate hydro-lyase (reversible), EC 4.2.1.9
   H2O, water + 3-Methyl-2-oxobutanoate + 0.599089 prot_G00863 => (R)-2,3-dihydroxy-3-methylbutanoate  (chloroplast)
   Genes: ATYo_0_3G33070

12. L-Valine:2-oxoglutarate aminotransferase (reversible), EC 2.6.1.42
   Glutamate + 3-Methyl-2-oxobutanoate + 0.0598707 prot_G00875 => alpha-Ketoglutarate, 2-Oxoglutarate + L-Valine  (chloroplast)
   Genes: ATYo_0_3G44970

13. L-Valine:2-oxoglutarate aminotransferase, EC 2.6.1.42
   alpha-Ketoglutarate, 2-Oxoglutarate + L-Valine + 0.0846951 prot_G00875 => Glutamate + 3-Methyl-2-oxobutanoate  (chloroplast)
   Genes: ATYo_0_3G44970

Genes: At1g74920, At4g34240, At3g17810, ATYo_0_3G44970, ATYo_0_3G53420, ATYo_0_3G33070

Subsystem: Pantothenate and CoA biosynthesis